Microbial metabolism in diverse environments - Streptomyces solicamelliae (part 2 of 2)
KEGG pathway ssoc01120
Organism: Streptomyces solicamelliae (Prokaryotes > Bacteria > Actinomycetota > Streptomyces)
Derived from the reference map by orthology, which does not show that the pathway is active here.

Further reactions
* D-Fructose 6-phosphate <=> D-Fructose 1,6-bisphosphate. Diphosphate + D-Fructose 6-phosphate <=> Orthophosphate + D-Fructose 1,6-bisphosphate (R00764, EC 2.7.1.90). Catalysed by ATP-dependent phosphofructokinase / diphosphate-dependent phosphofructokinase: ABZO31_03735, ABZO31_08355, ABZO31_23320.
* D-Ribose 5-phosphate <=> 5-Phospho-alpha-D-ribose 1-diphosphate. ATP + D-Ribose 5-phosphate <=> AMP + 5-Phospho-alpha-D-ribose 1-diphosphate (R01049, EC 2.7.6.1). Catalysed by ribose-phosphate pyrophosphokinase: ABZO31_13305.
* L-Lysine <=> N6-Hydroxy-L-lysine. L-Lysine + Oxygen + NADPH + H+ <=> N6-Hydroxy-L-lysine + NADP+ + H2O (R00448, EC 1.14.13.59). Catalysed by lysine N6-hydroxylase: ABZO31_27000.
* Hydrogen sulfide + O-Acetyl-L-serine <=> Acetate + L-Cysteine. O-Acetyl-L-serine + Hydrogen sulfide <=> L-Cysteine + Acetate (R00897, EC 2.5.1.47). Catalysed by cysteine synthase: ABZO31_02805, ABZO31_11710.
* L-Serine <=> 5,10-Methylenetetrahydromethanopterin. L-Serine + 5,6,7,8-Tetrahydromethanopterin <=> 5,10-Methylenetetrahydromethanopterin + Glycine + H2O (R09099, EC 2.1.2.1). Catalysed by glycine hydroxymethyltransferase: glyA.
* 2-Phospho-D-glycerate <=> 3-Phospho-D-glycerate (R01518, EC 5.4.2.11). Catalysed by 2,3-bisphosphoglycerate-dependent phosphoglycerate mutase: ABZO31_15215.
* alpha-D-Glucose 6-phosphate <=> beta-D-Fructose 6-phosphate (R02740, EC 5.3.1.9). Catalysed by glucose-6-phosphate isomerase: pgi.
* Homogentisate <=> 4-Maleylacetoacetate. Homogentisate + Oxygen <=> 4-Maleylacetoacetate (R02519, EC 1.13.11.5). Catalysed by homogentisate 1,2-dioxygenase: hmgA (ABZO31_06120).
* Maleylpyruvate <=> 3-Fumarylpyruvate (R03868, EC 5.2.1.4). Catalysed by maleylpyruvate isomerase: ABZO31_07330.
* 4-Hydroxybenzoate <=> Phenol. 4-Hydroxybenzoate <=> Phenol + CO2 (R01238, EC 4.1.1.61). Catalysed by flavin prenyltransferase: ABZO31_19045.
* S-(Hydroxymethyl)glutathione <=> S-Formylglutathione. S-(Hydroxymethyl)glutathione + NAD+ <=> S-Formylglutathione + NADH + H+ (R06983, EC 1.1.1.284). Catalysed by S-(hydroxymethyl)glutathione dehydrogenase / alcohol dehydrogenase: ABZO31_06060, ABZO31_09280, ABZO31_28855.
* D-Gluconic acid <=> 6-Phospho-D-gluconate. ATP + D-Gluconic acid <=> ADP + 6-Phospho-D-gluconate (R01737, EC 2.7.1.12). Catalysed by gluconokinase: ABZO31_05925.
* L-Aspartate 4-semialdehyde <=> (2S,4S)-4-Hydroxy-2,3,4,5-tetrahydrodipicolinate. L-Aspartate 4-semialdehyde + Pyruvate <=> (2S,4S)-4-Hydroxy-2,3,4,5-tetrahydrodipicolinate + H2O (R10147, EC 4.3.3.7). Catalysed by 4-hydroxy-tetrahydrodipicolinate synthase: dapA (ABZO31_07105), dapA (ABZO31_24835).
* L-2,4-Diaminobutanoate <=> 1,3-Diaminopropane. L-2,4-Diaminobutanoate <=> 1,3-Diaminopropane + CO2 (R07650, EC 4.1.1.86). Catalysed by L-2,4-diaminobutyrate decarboxylase: ABZO31_07615, ABZO31_11760.
* Ectoine <=> 5-Hydroxyectoine. Ectoine + 2-Oxoglutarate + Oxygen <=> 5-Hydroxyectoine + Succinate + CO2 (R08050, EC 1.14.11.55). Catalysed by ectoine hydroxylase: thpD (ABZO31_03280).
* 3-Hydroxypimeloyl-CoA <=> 3-Oxopimeloyl-CoA. 3-Hydroxypimeloyl-CoA + NAD+ <=> 3-Oxopimeloyl-CoA + NADH + H+ (R05305, EC 1.1.1.35). Catalysed by 3-hydroxyacyl-CoA dehydrogenase / enoyl-CoA hydratase / 3-hydroxybutyryl-CoA epimerase: ABZO31_27855.
* 3-Oxopimeloyl-CoA <=> Glutaryl-CoA. 3-Oxopimeloyl-CoA + CoA <=> Glutaryl-CoA + Acetyl-CoA (R05586, EC 2.3.1.16). Catalysed by acetyl-CoA acyltransferase: ABZO31_04110, ABZO31_07755, ABZO31_09325, ABZO31_09515, ABZO31_25950.
* Xanthine <=> Urate. Xanthine + NAD+ + H2O <=> Urate + NADH + H+ (R02103, EC 1.17.1.4). Catalysed by xanthine dehydrogenase small subunit: ABZO31_31200; xanthine dehydrogenase large subunit: xdhB (ABZO31_31205).
* Urate <=> 5-Hydroxyisourate. Urate + Oxygen + H2O <=> 5-Hydroxyisourate + Hydrogen peroxide (R02106, EC 1.7.3.3). Catalysed by urate oxidase: pucL (ABZO31_11180), pucL (ABZO31_26825).
* 5-Hydroxyisourate <=> 5-Hydroxy-2-oxo-4-ureido-2,5-dihydro-1H-imidazole-5-carboxylate. 5-Hydroxyisourate + H2O <=> 5-Hydroxy-2-oxo-4-ureido-2,5-dihydro-1H-imidazole-5-carboxylate (R06601, EC 3.5.2.17). Catalysed by 5-hydroxyisourate hydrolase: uraH (ABZO31_26820).
* 5-Hydroxy-2-oxo-4-ureido-2,5-dihydro-1H-imidazole-5-carboxylate <=> (S)-Allantoin. 5-Hydroxy-2-oxo-4-ureido-2,5-dihydro-1H-imidazole-5-carboxylate <=> (S)-Allantoin + CO2 (R06604, EC 4.1.1.97). Catalysed by 2-oxo-4-hydroxy-4-carboxy-5-ureidoimidazoline decarboxylase: ABZO31_20540, uraD (ABZO31_26815).
* (S)-Allantoin <=> Allantoate. (S)-Allantoin + H2O <=> Allantoate (R02425, EC 3.5.2.5). Catalysed by allantoinase: allB (ABZO31_26915).
* Allantoate <=> (S)-Ureidoglycolate + Urea. Allantoate + H2O <=> (S)-Ureidoglycolate + Urea (R02422, EC 3.5.3.4). Catalysed by allantoicase: alc (ABZO31_10955), alc (ABZO31_26920).
* Urea <=> HCO3- + Ammonia. Urea + 2 H2O <=> HCO3- + 2 Ammonia (R13420, EC 3.5.1.5). Catalysed by urease subunit alpha: ABZO31_03785, ABZO31_23925, ABZO31_31705; urease subunit beta: ABZO31_03790; urease subunit gamma: ABZO31_03795; urease subunit gamma/beta: ureA (ABZO31_23920), ureA (ABZO31_31700).
* Ammonia <=> L-Glutamine. ATP + L-Glutamate + Ammonia <=> ADP + Orthophosphate + L-Glutamine (R00253, EC 6.3.1.2). Catalysed by glutamine synthetase: ABZO31_05570, glnA (ABZO31_08755), glnII (ABZO31_08800), glnA (ABZO31_08965), ABZO31_28830.
* 1,3,7-Trimethyluric acid <=> 3,6,8-Trimethylallantoin. 1,3,7-Trimethyluric acid + Oxygen + 2 H2O <=> 3,6,8-Trimethylallantoin + CO2 + Hydrogen peroxide (R07981, EC 1.7.3.3). Catalysed by urate oxidase: pucL.
* Acrylic acid <=> Acrylamide. Acrylic acid + Ammonia <=> Acrylamide + H2O (R05551, EC 3.5.1.4). Catalysed by amidase: ABZO31_27160, ABZO31_33005.
* O-Succinyl-L-homoserine + Hydrogen sulfide <=> L-Homocysteine + Succinate (R01288, EC 2.5.1.48). Catalysed by cystathionine gamma-synthase: ABZO31_21040.
* Anthranilate <=> Anthraniloyl-CoA. ATP + Anthranilate + CoA <=> AMP + Diphosphate + Anthraniloyl-CoA (R00982, EC 6.2.1.32). Catalysed by 2-aminobenzoate-CoA ligase: ABZO31_25820.
* Anthraniloyl-CoA <=> 2-Amino-5-oxocyclohex-1-enecarbonyl-CoA. Anthraniloyl-CoA + Oxygen + 2 NADH + 2 H+ <=> 2-Amino-5-oxocyclohex-1-enecarbonyl-CoA + H2O + 2 NAD+ (R03998, EC 1.14.13.40). Catalysed by anthraniloyl-CoA monooxygenase: ABZO31_25800.
* Anthraniloyl-CoA <=> 2-Amino-5-oxocyclohex-1-enecarbonyl-CoA. Anthraniloyl-CoA + Oxygen + 2 NADPH + 2 H+ <=> 2-Amino-5-oxocyclohex-1-enecarbonyl-CoA + H2O + 2 NADP+ (R03999, EC 1.14.13.40). Catalysed by anthraniloyl-CoA monooxygenase: ABZO31_25800.
* Thiosulfate <=> Sulfite. Thiosulfate + Cyanide ion <=> Sulfite + Thiocyanate (R01931, EC 2.8.1.1). Catalysed by thiosulfate/3-mercaptopyruvate sulfurtransferase: ABZO31_15360, ABZO31_25365.
* D-Glucose 1-phosphate <=> UDP-glucose. UTP + D-Glucose 1-phosphate <=> Diphosphate + UDP-glucose (R00289, EC 2.7.7.9). Catalysed by UTP--glucose-1-phosphate uridylyltransferase: galU (ABZO31_13630).
* UDP-glucose <=> UDP-glucuronate. UDP-glucose + H2O + 2 NAD+ <=> UDP-glucuronate + 2 NADH + 2 H+ (R00286, EC 1.1.1.22). Catalysed by UDPglucose 6-dehydrogenase: ABZO31_12800, ABZO31_32630.
* O-Phospho-L-serine <=> L-Serine. O-Phospho-L-serine + H2O <=> L-Serine + Orthophosphate (R00582, EC 3.1.3.3). Catalysed by phosphoserine phosphatase: serB (ABZO31_06695).
* (R)-Lactate <=> Pyruvate. (R)-Lactate + NAD+ <=> Pyruvate + NADH + H+ (R00704, EC 1.1.1.28). Catalysed by D-lactate dehydrogenase: ABZO31_08350.
* Ethanol <=> Acetaldehyde. Ethanol + NAD+ <=> Acetaldehyde + NADH + H+ (R00754, EC 1.1.1.1). Catalysed by S-(hydroxymethyl)glutathione dehydrogenase / alcohol dehydrogenase: ABZO31_06060, ABZO31_09280, ABZO31_28855.
* D-Fructose 1-phosphate <=> Glycerone phosphate. D-Fructose 1-phosphate <=> Glycerone phosphate + D-Glyceraldehyde (R02568, EC 4.1.2.13). Catalysed by fructose-bisphosphate aldolase, class II: ABZO31_15030, fbaA.
* alpha-D-Glucose <=> beta-D-Glucose (R01602, EC 5.1.3.3). Catalysed by aldose 1-epimerase: ABZO31_17825.
* D-Glucono-1,5-lactone <=> D-Gluconic acid. D-Glucono-1,5-lactone + H2O <=> D-Gluconic acid (R01519, EC 3.1.1.17). Catalysed by gluconolactonase: ABZO31_18070.
* beta-D-Glucose <=> beta-D-Glucose 6-phosphate. ATP + beta-D-Glucose <=> ADP + beta-D-Glucose 6-phosphate (R01600, EC 2.7.1.2). Catalysed by glucokinase: ABZO31_02935, ABZO31_08390, ABZO31_15015, ABZO31_26980.
* beta-D-Glucose <=> beta-D-Glucose 6-phosphate. Polyphosphate + beta-D-Glucose <=> Polyphosphate + beta-D-Glucose 6-phosphate (R02187, EC 2.7.1.63). Catalysed by polyphosphate glucokinase: ppgK (ABZO31_21670).
* alpha-D-Glucose <=> alpha-D-Glucose 6-phosphate. ATP + alpha-D-Glucose <=> ADP + alpha-D-Glucose 6-phosphate (R01786, EC 2.7.1.2). Catalysed by glucokinase: ABZO31_02935, ABZO31_08390, ABZO31_15015, ABZO31_26980.
* alpha-D-Glucose <=> alpha-D-Glucose 6-phosphate. Polyphosphate + alpha-D-Glucose <=> Polyphosphate + alpha-D-Glucose 6-phosphate (R02189, EC 2.7.1.63). Catalysed by polyphosphate glucokinase: ppgK.
* Butanal <=> Butanoyl-CoA. Butanal + CoA + NAD+ <=> Butanoyl-CoA + NADH + H+ (R01172, EC 1.2.1.10). Catalysed by acetaldehyde dehydrogenase: ABZO31_03330.
* Butanoyl-CoA <=> Crotonoyl-CoA. Butanoyl-CoA + NADP+ <=> Crotonoyl-CoA + NADPH + H+ (R09738, EC 1.3.1.86). Catalysed by crotonyl-CoA reductase: ccrA (ABZO31_27315).
* myo-Inositol <=> 2,4,6/3,5-Pentahydroxycyclohexanone. myo-Inositol + NAD+ <=> 2,4,6/3,5-Pentahydroxycyclohexanone + NADH + H+ (R01183, EC 1.1.1.18). Catalysed by myo-inositol 2-dehydrogenase / D-chiro-inositol 1-dehydrogenase: ABZO31_26955.
* 2,4,6/3,5-Pentahydroxycyclohexanone <=> 3D-3,5/4-Trihydroxycyclohexane-1,2-dione. 2,4,6/3,5-Pentahydroxycyclohexanone <=> 3D-3,5/4-Trihydroxycyclohexane-1,2-dione + H2O (R02782, EC 4.2.1.44). Catalysed by inosose dehydratase: ABZO31_11380.
* 3D-3,5/4-Trihydroxycyclohexane-1,2-dione <=> 5-Deoxy-D-glucuronate. 3D-3,5/4-Trihydroxycyclohexane-1,2-dione + H2O <=> 5-Deoxy-D-glucuronate (R08603, EC 3.7.1.22). Catalysed by 3D-(3,5/4)-trihydroxycyclohexane-1,2-dione acylhydrolase (decyclizing): iolD (ABZO31_11360).
* 5-Deoxy-D-glucuronate <=> 2-Deoxy-5-keto-D-gluconic acid (R08503, EC 5.3.1.30). Catalysed by 5-deoxy-glucuronate isomerase: iolB (ABZO31_11365).
* 2-Deoxy-5-keto-D-gluconic acid <=> 2-Deoxy-5-keto-D-gluconic acid 6-phosphate. 2-Deoxy-5-keto-D-gluconic acid + ATP <=> 2-Deoxy-5-keto-D-gluconic acid 6-phosphate + ADP (R05661, EC 2.7.1.92). Catalysed by 5-dehydro-2-deoxygluconokinase: iolC (ABZO31_11375).
* Benzoyl phosphate <=> Benzoate. Benzoyl phosphate + H2O <=> Benzoate + Orthophosphate (R01421, EC 3.6.1.7). Catalysed by acylphosphatase: ABZO31_24225.
* Cholesterol <=> Cholest-4-en-3-one. Cholesterol + Oxygen <=> Cholest-4-en-3-one + Hydrogen peroxide (R01459, EC 1.1.3.6). Catalysed by cholesterol oxidase: ABZO31_01315, ABZO31_20165.
* Cholest-4-en-3-one <=> Delta4-Dafachronic acid. Cholest-4-en-3-one + 6 Reduced ferredoxin + 6 H+ + 3 Oxygen <=> Delta4-Dafachronic acid + 6 Oxidized ferredoxin + 4 H2O (R11357, EC 1.14.15.29). Catalysed by cholest-4-en-3-one 26-monooxygenase: ABZO31_09520.
* Delta4-Dafachronic acid <=> (25S)-3-Oxocholest-4-en-26-oyl-CoA. ATP + Delta4-Dafachronic acid + CoA <=> AMP + Diphosphate + (25S)-3-Oxocholest-4-en-26-oyl-CoA (R10770, EC 6.2.1.42). Catalysed by 3-oxocholest-4-en-26-oate---CoA ligase: ABZO31_01605.
* (25S)-3-Oxocholest-4-en-26-oyl-CoA <=> 3-Oxocholest-4,24-dien-26-oyl-CoA. (25S)-3-Oxocholest-4-en-26-oyl-CoA + Acceptor <=> 3-Oxocholest-4,24-dien-26-oyl-CoA + Reduced acceptor (R13463, EC 1.3.99.-). Catalysed by 3-oxocholest-4-en-26-oyl-CoA dehydrogenase alpha subunit: ABZO31_01750, ABZO31_16205; 3-oxocholest-4-en-26-oyl-CoA dehydrogenase beta subunit: ABZO31_16195, ABZO31_16895.
* (25R)-3-Oxocholest-4-en-26-oate <=> (25R)-3-Oxocholest-4-en-26-oyl-CoA. (25R)-3-Oxocholest-4-en-26-oate + ATP + CoA <=> (25R)-3-Oxocholest-4-en-26-oyl-CoA + AMP + Diphosphate (R13461, EC 6.2.1.42). Catalysed by 3-oxocholest-4-en-26-oate---CoA ligase: ABZO31_01605.
* Pyridoxine <=> Pyridoxal. Pyridoxine + NADP+ <=> Pyridoxal + NADPH + H+ (R01708, EC 1.1.1.65). Catalysed by pyridoxine 4-dehydrogenase: ABZO31_28565, ABZO31_29600.
* Pyridoxamine <=> Pyridoxal. Pyridoxamine + H2O + Oxygen <=> Pyridoxal + Ammonia + Hydrogen peroxide (R01710, EC 1.4.3.5). Catalysed by pyridoxamine 5'-phosphate oxidase: pdxH (ABZO31_14440).
* Pyridoxine <=> Pyridoxal. Pyridoxine + Oxygen <=> Pyridoxal + Hydrogen peroxide (R01711, EC 1.4.3.5). Catalysed by pyridoxamine 5'-phosphate oxidase: pdxH.
* L-Homoserine <=> O-Phospho-L-homoserine. ATP + L-Homoserine <=> ADP + O-Phospho-L-homoserine (R01771, EC 2.7.1.39). Catalysed by homoserine kinase: thrB (ABZO31_22975).
* O-Phospho-L-homoserine <=> L-Threonine. O-Phospho-L-homoserine + H2O <=> L-Threonine + Orthophosphate (R01466, EC 4.2.3.1). Catalysed by threonine synthase: thrC (ABZO31_14970), ABZO31_21760, thrC (ABZO31_22970).
* L-Threonine <=> Glycine. L-Threonine <=> Glycine + Acetaldehyde (R00751, EC 4.1.2.48). Catalysed by threonine aldolase: ABZO31_02980, ABZO31_27030.
* L-Homoserine <=> L-Aspartate 4-semialdehyde. L-Homoserine + NAD+ <=> L-Aspartate 4-semialdehyde + NADH + H+ (R01773, EC 1.1.1.3). Catalysed by homoserine dehydrogenase: ABZO31_22965.
* L-Homoserine <=> L-Aspartate 4-semialdehyde. L-Homoserine + NADP+ <=> L-Aspartate 4-semialdehyde + NADPH + H+ (R01775, EC 1.1.1.3). Catalysed by homoserine dehydrogenase: ABZO31_22965.
* Androstenedione <=> Androsta-1,4-diene-3,17-dione. Androstenedione + Acceptor <=> Androsta-1,4-diene-3,17-dione + Reduced acceptor (R09884, EC 1.3.99.4). Catalysed by 3-oxosteroid 1-dehydrogenase: ABZO31_07660.
* Androsta-1,4-diene-3,17-dione <=> 9alpha-Hydroxyandrosta-1,4-diene-3,17-dione. Androsta-1,4-diene-3,17-dione + 2 Reduced ferredoxin + 2 H+ + Oxygen <=> 9alpha-Hydroxyandrosta-1,4-diene-3,17-dione + 2 Oxidized ferredoxin + H2O (R09860, EC 1.14.15.30). Catalysed by 3-ketosteroid 9alpha-monooxygenase subunit A: ABZO31_07700; 3-ketosteroid 9alpha-monooxygenase subunit B: ABZO31_07690.
* 3-Hydroxy-9,10-secoandrosta-1,3,5(10)-triene-9,17-dione <=> 3,4-Dihydroxy-9,10-secoandrosta-1,3,5(10)-triene-9,17-dione. 3-Hydroxy-9,10-secoandrosta-1,3,5(10)-triene-9,17-dione + Reduced FMN + Oxygen <=> 3,4-Dihydroxy-9,10-secoandrosta-1,3,5(10)-triene-9,17-dione + FMN + H2O (R09819, EC 1.14.14.12). Catalysed by 3-hydroxy-9,10-secoandrosta-1,3,5(10)-triene-9,17-dione monooxygenase: hsaA (ABZO31_07680).
* 3,4-Dihydroxy-9,10-secoandrosta-1,3,5(10)-triene-9,17-dione <=> 3-Hydroxy-5,9,17-trioxo-4,5:9,10-disecoandrosta-1(10),2-dien-4-oate. 3,4-Dihydroxy-9,10-secoandrosta-1,3,5(10)-triene-9,17-dione + Oxygen <=> 3-Hydroxy-5,9,17-trioxo-4,5:9,10-disecoandrosta-1(10),2-dien-4-oate (R04597, EC 1.13.11.25). Catalysed by 3,4-dihydroxy-9,10-secoandrosta-1,3,5(10)-triene-9,17-dione 4,5-dioxygenase: ABZO31_07670.
* Links 3-Hydroxy-5,9,17-trioxo-4,5:9,10-disecoandrosta-1(10),2-dien-4-oate and 3-[(3aS,4S,7aS)-7a-Methyl-1,5-dioxo-octahydro-1H-inden-4-yl]propanoate. 3-Hydroxy-5,9,17-trioxo-4,5:9,10-disecoandrosta-1(10),2-dien-4-oate + H2O <=> 3-[(3aS,4S,7aS)-7a-Methyl-1,5-dioxo-octahydro-1H-inden-4-yl]propanoate + (2Z,4Z)-2-Hydroxyhexa-2,4-dienoate (R09883, EC 3.7.1.17). Catalysed by 4,5:9,10-diseco-3-hydroxy-5,9,17-trioxoandrosta-1(10),2-diene-4-oate hydrolase: hsaD (ABZO31_07675).
* 3-[(3aS,4S,7aS)-7a-Methyl-1,5-dioxo-octahydro-1H-inden-4-yl]propanoate <=> 3-[(3aS,4S,7aS)-7a-Methyl-1,5-dioxo-octahydro-1H-inden-4-yl]propanoyl-CoA. ATP + 3-[(3aS,4S,7aS)-7a-Methyl-1,5-dioxo-octahydro-1H-inden-4-yl]propanoate + CoA <=> AMP + Diphosphate + 3-[(3aS,4S,7aS)-7a-Methyl-1,5-dioxo-octahydro-1H-inden-4-yl]propanoyl-CoA (R10769, EC 6.2.1.41). Catalysed by HIP---CoA ligase: ABZO31_07810, ABZO31_14010.
* 3-[(3aS,4S,7aS)-7a-Methyl-1,5-dioxo-octahydro-1H-inden-4-yl]propanoyl-CoA <=> 3-[(3aS,4S,5R,7aS)-5-Hydroxy-7a-methyl-1-oxooctahydro-1H-inden-4-yl]propanoyl-CoA (R13475, EC 1.1.-.-). Catalysed by hydroxylacyl dehydrogenase: ABZO31_07765.
* Pectate <=> 4-(4-Deoxy-alpha-D-gluc-4-enuronosyl)-D-galacturonate. Pectate <=> 4-(4-Deoxy-alpha-D-gluc-4-enuronosyl)-D-galacturonate + Pectate (R02361, EC 4.2.2.2). Catalysed by pectate lyase: ABZO31_02280.
* epsilon-Caprolactone <=> 6-Hydroxyhexanoic acid. epsilon-Caprolactone + H2O <=> 6-Hydroxyhexanoic acid (R03751, EC 3.1.1.17). Catalysed by gluconolactonase: ABZO31_18070.
* N-Succinyl-LL-2,6-diaminoheptanedioate <=> LL-2,6-Diaminoheptanedioate. N-Succinyl-LL-2,6-diaminoheptanedioate + H2O <=> Succinate + LL-2,6-Diaminoheptanedioate (R02734, EC 3.5.1.18). Catalysed by succinyl-diaminopimelate desuccinylase: dapE (ABZO31_22020).
* LL-2,6-Diaminoheptanedioate <=> meso-2,6-Diaminoheptanedioate (R02735, EC 5.1.1.7). Catalysed by diaminopimelate epimerase: dapF (ABZO31_25075).
* meso-2,6-Diaminoheptanedioate <=> L-Lysine. meso-2,6-Diaminoheptanedioate <=> L-Lysine + CO2 (R00451, EC 4.1.1.20). Catalysed by diaminopimelate decarboxylase: ABZO31_12980, lysA (ABZO31_22960).
* 2-Carboxy-2,5-dihydro-5-oxofuran-2-acetate <=> 2-Oxo-2,3-dihydrofuran-5-acetate. 2-Carboxy-2,5-dihydro-5-oxofuran-2-acetate <=> 2-Oxo-2,3-dihydrofuran-5-acetate + CO2 (R03470, EC 4.1.1.44). Catalysed by 3-oxoadipate enol-lactonase / 4-carboxymuconolactone decarboxylase: ABZO31_27035.
* D-Allose 6-phosphate <=> D-Allulose 6-phosphate (R09030, EC 5.3.1.6). Catalysed by ribose 5-phosphate isomerase B: ABZO31_10860.
* 3-Hydroxy-3-(4-methylpent-3-en-1-yl)glutaryl-CoA <=> 7-Methyl-3-oxo-6-octenoyl-CoA. 3-Hydroxy-3-(4-methylpent-3-en-1-yl)glutaryl-CoA <=> 7-Methyl-3-oxo-6-octenoyl-CoA + Acetate (R08090, EC 4.1.3.4). Catalysed by hydroxymethylglutaryl-CoA lyase: ABZO31_11560.
* 7-Methyl-3-oxo-6-octenoyl-CoA <=> 5-Methylhex-4-enoyl-CoA + Acetyl-CoA. 7-Methyl-3-oxo-6-octenoyl-CoA + CoA <=> 5-Methylhex-4-enoyl-CoA + Acetyl-CoA (R08091, EC 2.3.1.16). Catalysed by acetyl-CoA acyltransferase: ABZO31_04110, ABZO31_07755, ABZO31_09325, ABZO31_09515, ABZO31_25950.
* (2E)-5-Methylhexa-2,4-dienoyl-CoA <=> 3-Hydroxy-5-methylhex-4-enoyl-CoA. (2E)-5-Methylhexa-2,4-dienoyl-CoA + H2O <=> 3-Hydroxy-5-methylhex-4-enoyl-CoA (R08093, EC 4.2.1.17). Catalysed by enoyl-CoA hydratase: ABZO31_23495; 3-hydroxyacyl-CoA dehydrogenase / enoyl-CoA hydratase / 3-hydroxybutyryl-CoA epimerase: ABZO31_27855.
* 3-Hydroxy-5-methylhex-4-enoyl-CoA <=> 5-Methyl-3-oxo-4-hexenoyl-CoA. 3-Hydroxy-5-methylhex-4-enoyl-CoA + NAD+ <=> 5-Methyl-3-oxo-4-hexenoyl-CoA + NADH + H+ (R08094, EC 1.1.1.35). Catalysed by 3-hydroxyacyl-CoA dehydrogenase / enoyl-CoA hydratase / 3-hydroxybutyryl-CoA epimerase: ABZO31_27855.
* 5-Methyl-3-oxo-4-hexenoyl-CoA <=> 3-Methylcrotonyl-CoA. 5-Methyl-3-oxo-4-hexenoyl-CoA + CoA <=> 3-Methylcrotonyl-CoA + Acetyl-CoA (R08095, EC 2.3.1.16). Catalysed by acetyl-CoA acyltransferase: ABZO31_04110, ABZO31_07755, ABZO31_09325, ABZO31_09515, ABZO31_25950.
* O-Phospho-L-serine <=> 3-Phosphonooxypyruvate. O-Phospho-L-serine + 2-Oxoglutarate <=> 3-Phosphonooxypyruvate + L-Glutamate (R04173, EC 2.6.1.52). Catalysed by phosphoserine aminotransferase: serC (ABZO31_14530), ABZO31_26685.
* 2,3,4,5-Tetrahydrodipicolinate <=> (2S,4S)-4-Hydroxy-2,3,4,5-tetrahydrodipicolinate. 2,3,4,5-Tetrahydrodipicolinate + NAD+ + H2O <=> (2S,4S)-4-Hydroxy-2,3,4,5-tetrahydrodipicolinate + NADH + H+ (R04198, EC 1.17.1.8). Catalysed by 4-hydroxy-tetrahydrodipicolinate reductase: dapB (ABZO31_24810).
* 2,3,4,5-Tetrahydrodipicolinate <=> (2S,4S)-4-Hydroxy-2,3,4,5-tetrahydrodipicolinate. 2,3,4,5-Tetrahydrodipicolinate + NADP+ + H2O <=> (2S,4S)-4-Hydroxy-2,3,4,5-tetrahydrodipicolinate + NADPH + H+ (R04199, EC 1.17.1.8). Catalysed by 4-hydroxy-tetrahydrodipicolinate reductase: dapB.
* Protoanemonin <=> cis-Acetylacrylate. Protoanemonin + H2O <=> cis-Acetylacrylate (R05510, EC 3.1.1.45). Catalysed by carboxymethylenebutenolidase: ABZO31_02330.
* 2,3,4,5-Tetrahydrodipicolinate <=> N-Succinyl-2-L-amino-6-oxoheptanedioate. Succinyl-CoA + 2,3,4,5-Tetrahydrodipicolinate + H2O <=> CoA + N-Succinyl-2-L-amino-6-oxoheptanedioate (R04365, EC 2.3.1.117). Catalysed by 2,3,4,5-tetrahydropyridine-2,6-dicarboxylate N-succinyltransferase: dapD (ABZO31_07115).
* N-Succinyl-LL-2,6-diaminoheptanedioate <=> N-Succinyl-2-L-amino-6-oxoheptanedioate. N-Succinyl-LL-2,6-diaminoheptanedioate + 2-Oxoglutarate <=> N-Succinyl-2-L-amino-6-oxoheptanedioate + L-Glutamate (R04475, EC 2.6.1.17). Catalysed by acetylornithine/N-succinyldiaminopimelate aminotransferase: ABZO31_05410, ABZO31_32035; N-succinyldiaminopimelate aminotransferase: ABZO31_17800.
* cis-4-Carboxymethylenebut-2-en-4-olide <=> 2-Maleylacetate. cis-4-Carboxymethylenebut-2-en-4-olide + H2O <=> 2-Maleylacetate (R03893, EC 3.1.1.45). Catalysed by carboxymethylenebutenolidase: ABZO31_02330.
* 1,2-Dichloroethane <=> 2-Chloroethanol. 1,2-Dichloroethane + H2O <=> 2-Chloroethanol + Hydrochloric acid (R05284, EC 3.8.1.5). Catalysed by haloalkane dehalogenase: ABZO31_33910.
* Chloroacetaldehyde <=> Chloroacetic acid. Chloroacetaldehyde + NAD+ + H2O <=> Chloroacetic acid + NADH + H+ (R05286, EC 1.2.1.3). Catalysed by aldehyde dehydrogenase (NAD+): ABZO31_02250, ABZO31_06065, ABZO31_09465, ABZO31_18400, ABZO31_20800.
* trans-1,3-Dichloropropene <=> trans-3-Chloro-2-propene-1-ol. trans-1,3-Dichloropropene + H2O <=> trans-3-Chloro-2-propene-1-ol + Hydrochloric acid (R05367, EC 3.8.1.5). Catalysed by haloalkane dehalogenase: ABZO31_33910.
* trans-3-Chloro-2-propene-1-ol <=> trans-3-Chloroallyl aldehyde. trans-3-Chloro-2-propene-1-ol + NAD+ <=> trans-3-Chloroallyl aldehyde + NADH + H+ (R05233, EC 1.1.1.1). Catalysed by S-(hydroxymethyl)glutathione dehydrogenase / alcohol dehydrogenase: ABZO31_06060, ABZO31_09280, ABZO31_28855.
* trans-3-Chloroallyl aldehyde <=> trans-3-Chloroacrylic acid. trans-3-Chloroallyl aldehyde + H2O <=> trans-3-Chloroacrylic acid + 2 H+ (R05237, EC 1.2.1.3). Catalysed by aldehyde dehydrogenase (NAD+): ABZO31_02250, ABZO31_06065, ABZO31_09465, ABZO31_18400, ABZO31_20800.
* cis-1,3-Dichloropropene <=> cis-3-Chloro-2-propene-1-ol. cis-1,3-Dichloropropene + H2O <=> cis-3-Chloro-2-propene-1-ol + Hydrochloric acid (R05368, EC 3.8.1.5). Catalysed by haloalkane dehalogenase: ABZO31_33910.
* cis-3-Chloro-2-propene-1-ol <=> cis-3-Chloroallyl aldehyde. cis-3-Chloro-2-propene-1-ol + NAD+ <=> cis-3-Chloroallyl aldehyde + NADH + H+ (R05234, EC 1.1.1.1). Catalysed by S-(hydroxymethyl)glutathione dehydrogenase / alcohol dehydrogenase: ABZO31_06060, ABZO31_09280, ABZO31_28855.
* cis-3-Chloroallyl aldehyde <=> cis-3-Chloroacrylic acid. cis-3-Chloroallyl aldehyde + H2O <=> cis-3-Chloroacrylic acid + 2 H+ (R05238, EC 1.2.1.3). Catalysed by aldehyde dehydrogenase (NAD+): ABZO31_02250, ABZO31_06065, ABZO31_09465, ABZO31_18400, ABZO31_20800.
* 1,3,4,6-Tetrachloro-1,4-cyclohexadiene <=> 2,4,5-Trichloro-2,5-cyclohexadiene-1-ol. 1,3,4,6-Tetrachloro-1,4-cyclohexadiene + H2O <=> 2,4,5-Trichloro-2,5-cyclohexadiene-1-ol + Hydrochloric acid (R05369, EC 3.8.1.5). Catalysed by haloalkane dehalogenase: ABZO31_33910.
* 2,4,5-Trichloro-2,5-cyclohexadiene-1-ol <=> 2,5-Dichloro-2,5-cyclohexadiene-1,4-diol. 2,4,5-Trichloro-2,5-cyclohexadiene-1-ol + H2O <=> 2,5-Dichloro-2,5-cyclohexadiene-1,4-diol + Hydrochloric acid (R05370, EC 3.8.1.5). Catalysed by haloalkane dehalogenase: ABZO31_33910.
* Phenylacetaldehyde <=> Phenylacetic acid. Phenylacetaldehyde + NAD+ + H2O <=> Phenylacetic acid + NADH + H+ (R02536, EC 1.2.1.5). Catalysed by aldehyde dehydrogenase (NAD(P)+): ABZO31_33660.
* Phenylacetaldehyde <=> Phenylacetic acid. Phenylacetaldehyde + NADP+ + H2O <=> Phenylacetic acid + NADPH + H+ (R02537, EC 1.2.1.5). Catalysed by aldehyde dehydrogenase (NAD(P)+): ABZO31_33660.
* Benzoylacetyl-CoA <=> Benzoyl-CoA. Benzoylacetyl-CoA + CoA <=> Benzoyl-CoA + Acetyl-CoA (R05506, EC 2.3.1.16). Catalysed by acetyl-CoA acyltransferase: ABZO31_04110, ABZO31_07755, ABZO31_09325, ABZO31_09515, ABZO31_25950.
* 3-(3-Hydroxyphenyl)propanoic acid <=> 3-(2,3-Dihydroxyphenyl)propanoate. 3-(3-Hydroxyphenyl)propanoic acid + Oxygen + NADH + H+ <=> 3-(2,3-Dihydroxyphenyl)propanoate + H2O + NAD+ (R06786, EC 1.14.13.127). Catalysed by 3-(3-hydroxy-phenyl)propionate hydroxylase: ABZO31_25010.
* Phenylpropanoate <=> cis-3-(Carboxy-ethyl)-3,5-cyclo-hexadiene-1,2-diol. Phenylpropanoate + Oxygen + NADH + H+ <=> cis-3-(Carboxy-ethyl)-3,5-cyclo-hexadiene-1,2-diol + NAD+ (R06782, EC 1.14.12.19). Catalysed by 3-phenylpropionate/trans-cinnamate dioxygenase ferredoxin reductase component: ABZO31_08290, ABZO31_10085, ABZO31_32715; 3-phenylpropionate/trans-cinnamate dioxygenase ferredoxin component: ABZO31_07165, ABZO31_30710.
* cis-2-Chloro-4-carboxymethylenebut-2-en-1,4-olide <=> 2-Chloromaleylacetate. cis-2-Chloro-4-carboxymethylenebut-2-en-1,4-olide + H2O <=> 2-Chloromaleylacetate (R05511, EC 3.1.1.45). Catalysed by carboxymethylenebutenolidase: ABZO31_02330.
* trans-4-Carboxymethylenebut-2-en-4-olide <=> 2-Maleylacetate. trans-4-Carboxymethylenebut-2-en-4-olide + H2O <=> 2-Maleylacetate (R06838, EC 3.1.1.45). Catalysed by carboxymethylenebutenolidase: ABZO31_02330.
* 2,5-Dichloro-carboxymethylenebut-2-en-4-olide <=> 2,5-Dichloro-4-oxohex-2-enedioate. 2,5-Dichloro-carboxymethylenebut-2-en-4-olide + H2O <=> 2,5-Dichloro-4-oxohex-2-enedioate (R06835, EC 3.1.1.45). Catalysed by carboxymethylenebutenolidase: ABZO31_02330.
* 1-Hydroxymethylnaphthalene <=> 1-Naphthaldehyde. 1-Hydroxymethylnaphthalene + NAD+ <=> 1-Naphthaldehyde + NADH + H+ (R06917, EC 1.1.1.1). Catalysed by S-(hydroxymethyl)glutathione dehydrogenase / alcohol dehydrogenase: ABZO31_06060, ABZO31_09280, ABZO31_28855.
* (2-Naphthyl)methanol <=> 2-Naphthaldehyde. (2-Naphthyl)methanol + NAD+ <=> 2-Naphthaldehyde + NADH + H+ (R06927, EC 1.1.1.1). Catalysed by S-(hydroxymethyl)glutathione dehydrogenase / alcohol dehydrogenase: ABZO31_06060, ABZO31_09280, ABZO31_28855.
* 2-Phenylacetamide <=> Phenylacetic acid. 2-Phenylacetamide + H2O <=> Phenylacetic acid + Ammonia (R02540, EC 3.5.1.4). Catalysed by amidase: ABZO31_27160, ABZO31_33005.
* beta-1,2,3,4,5,6-Hexachlorocyclohexane <=> beta-2,3,4,5,6-Pentachlorocyclohexanol. beta-1,2,3,4,5,6-Hexachlorocyclohexane + H2O <=> beta-2,3,4,5,6-Pentachlorocyclohexanol + Hydrochloric acid (R07669, EC 3.8.1.5). Catalysed by haloalkane dehalogenase: ABZO31_33910.
* beta-2,3,4,5,6-Pentachlorocyclohexanol <=> beta-2,3,5,6-Tetrachloro-1,4-cyclohexanediol. beta-2,3,4,5,6-Pentachlorocyclohexanol + H2O <=> beta-2,3,5,6-Tetrachloro-1,4-cyclohexanediol + Hydrochloric acid (R07670, EC 3.8.1.5). Catalysed by haloalkane dehalogenase: ABZO31_33910.
* Benzamide <=> Benzoate. Benzamide + H2O <=> Benzoate + Ammonia (R05590, EC 3.5.1.4). Catalysed by amidase: ABZO31_27160, ABZO31_33005.
* Trinitrotoluene <=> 4-Hydroxylamino-2,6-dinitrotoluene. Trinitrotoluene + 2 NADPH + 2 H+ <=> 4-Hydroxylamino-2,6-dinitrotoluene + 2 NADP+ + H2O (R08014, EC 1.-.-.-). Catalysed by N-ethylmaleimide reductase: ABZO31_07005.
* 2,4-Diamino-6-nitrotoluene <=> 2,4-Diamino-6-hydroxylaminotoluene (R08034, EC 1.12.99.6). Catalysed by hydrogenase large subunit: ABZO31_29350; hydrogenase small subunit: ABZO31_29345.
* Trinitrotoluene <=> 4-Hydroxylamino-2,6-dinitrotoluene. Trinitrotoluene + 2 NADH + 2 H+ <=> 4-Hydroxylamino-2,6-dinitrotoluene + 2 NAD+ + H2O (R08017, EC 1.-.-.-). Catalysed by N-ethylmaleimide reductase: ABZO31_07005.
* Trinitrotoluene <=> 2-Hydroxylamino-4,6-dinitrotoluene. Trinitrotoluene + 2 NADH + 2 H+ <=> 2-Hydroxylamino-4,6-dinitrotoluene + 2 NAD+ + H2O (R08042, EC 1.-.-.-). Catalysed by N-ethylmaleimide reductase: ABZO31_07005.
* Links (R)-(+)-Citronellal and Citronellate. (R)-(+)-Citronellal + NAD+ + H2O <=> Citronellate + NADH + H+ (R08087, EC 1.2.1.-). Catalysed by citronellol/citronellal dehydrogenase: ABZO31_31500.
* Links (S)-(-)-Citronellal and Citronellate. (S)-(-)-Citronellal + NAD+ + H2O <=> Citronellate + NADH + H+ (R08096, EC 1.2.1.-). Catalysed by citronellol/citronellal dehydrogenase: ABZO31_31500.
* 5-Fluoromuconolactone <=> 2-Maleylacetate. 5-Fluoromuconolactone + H2O <=> 2-Maleylacetate + Hydrofluoric acid (R08120, EC 3.1.1.45). Catalysed by carboxymethylenebutenolidase: ABZO31_02330.
* 4-Fluoromuconolactone <=> 2-Maleylacetate. 4-Fluoromuconolactone + H2O <=> 2-Maleylacetate + Hydrofluoric acid (R08121, EC 3.1.1.45). Catalysed by carboxymethylenebutenolidase: ABZO31_02330.
* L-Fucose <=> L-Fucono-1,5-lactone. L-Fucose + NAD+ <=> L-Fucono-1,5-lactone + NADH + H+ (R08926, EC 1.1.1.122). Catalysed by D-threo-aldose 1-dehydrogenase: ABZO31_02375.
* 2,3,5-Trichlorodienelactone <=> 2,3,5-Trichloromaleylacetate. 2,3,5-Trichlorodienelactone + H2O <=> 2,3,5-Trichloromaleylacetate (R09136, EC 3.1.1.45). Catalysed by carboxymethylenebutenolidase: ABZO31_02330.
* 3-Chloro-2-methyldienelactone <=> 3-Chloro-2-methylmaleylacetate. 3-Chloro-2-methyldienelactone + H2O <=> 3-Chloro-2-methylmaleylacetate (R09220, EC 3.1.1.45). Catalysed by carboxymethylenebutenolidase: ABZO31_02330.
* 2-Chloro-5-methyl-cis-dienelactone <=> 2-Chloro-5-methylmaleylacetate. 2-Chloro-5-methyl-cis-dienelactone + H2O <=> 2-Chloro-5-methylmaleylacetate (R09222, EC 3.1.1.45). Catalysed by carboxymethylenebutenolidase: ABZO31_02330.
* 1D-chiro-Inositol <=> 1-Keto-D-chiro-inositol. 1D-chiro-Inositol + NAD+ <=> 1-Keto-D-chiro-inositol + NADH + H+ (R09951, EC 1.1.1.369). Catalysed by myo-inositol 2-dehydrogenase / D-chiro-inositol 1-dehydrogenase: ABZO31_26955.
* Links beta-Citronellol and (R)-(+)-Citronellal. beta-Citronellol + NAD+ <=> (R)-(+)-Citronellal + NADH + H+ (R10125, EC 1.1.1.-). Catalysed by citronellol/citronellal dehydrogenase: ABZO31_31500.
* Links (-)-Citronellol and (S)-(-)-Citronellal. (-)-Citronellol + NAD+ <=> (S)-(-)-Citronellal + NADH + H+ (R10126, EC 1.1.1.-). Catalysed by citronellol/citronellal dehydrogenase: ABZO31_31500.
* Methanesulfonic acid <=> Sulfite. Methanesulfonic acid + Reduced FMN + Oxygen <=> FMN + Sulfite + H2O + Formaldehyde (R10206, EC 1.14.14.34, 1.14.14.5). Catalysed by FMN reductase: ABZO31_17285, ssuE (ABZO31_31830).
* 3,24-Dioxocholest-4-en-26-oyl-CoA <=> 3-Oxochol-4-en-24-oyl-CoA. 3,24-Dioxocholest-4-en-26-oyl-CoA + CoA <=> 3-Oxochol-4-en-24-oyl-CoA + Propanoyl-CoA (R13467, EC 2.3.1.16). Catalysed by acetyl-CoA acyltransferase: ABZO31_04110, ABZO31_07755, ABZO31_09325, ABZO31_09515, ABZO31_25950.
* (22S)-Hydroxy-3-oxochol-4-en-24-oyl-CoA <=> 3,22-Dioxochol-4-en-24-oyl-CoA. (22S)-Hydroxy-3-oxochol-4-en-24-oyl-CoA + NAD+ <=> 3,22-Dioxochol-4-en-24-oyl-CoA + NADH + H+ (R13470, EC 1.1.1.-). Catalysed by (22S)-hydroxy-3-oxochol-4-en-24-oyl-CoA dehydrogenase: ABZO31_09275.
* 3,22-Dioxochol-4-en-24-oyl-CoA <=> 3-Oxopregnene-20-carboxyl-CoA. 3,22-Dioxochol-4-en-24-oyl-CoA + CoA <=> 3-Oxopregnene-20-carboxyl-CoA + Acetyl-CoA (R13471, EC 2.3.1.16). Catalysed by acetyl-CoA acyltransferase: ABZO31_04110, ABZO31_07755, ABZO31_09325, ABZO31_09515, ABZO31_25950.
* 3-Oxo-4,17-pregnadiene-20-carboxyl-CoA <=> 17-Hydroxy-3-oxo-4-pregnene-20-carboxyl-CoA. 3-Oxo-4,17-pregnadiene-20-carboxyl-CoA + H2O <=> 17-Hydroxy-3-oxo-4-pregnene-20-carboxyl-CoA (R13473, EC 4.2.1.-). Catalysed by 3-oxo-4,17-pregnadiene-20-carboxyl-CoA hydratase alpha subunit: ABZO31_16200; 3-oxo-4,17-pregnadiene-20-carboxyl-CoA hydratase beta subunit: ABZO31_16190.
* 17-Hydroxy-3-oxo-4-pregnene-20-carboxyl-CoA <=> Androstenedione. 17-Hydroxy-3-oxo-4-pregnene-20-carboxyl-CoA <=> Androstenedione + Propanoyl-CoA (R13474, EC 4.1.3.-). Catalysed by 17-hydroxy-3-oxo-4-pregnene-20-carboxyl-CoA lyase: ABZO31_16185.
* (2E)-3-[(3aS,4S,5R,7aS)-5-Hydroxy-7a-methyl-1-oxooctahydro-1H-inden-4-yl]prop-2-enoyl-CoA <=> 3-[(3aS,4S,5R,7aS)-5-Hydroxy-7a-methyl-1-oxooctahydro-1H-inden-4-yl]-3-hydroxypropanoyl-CoA. (2E)-3-[(3aS,4S,5R,7aS)-5-Hydroxy-7a-methyl-1-oxooctahydro-1H-inden-4-yl]prop-2-enoyl-CoA + H2O <=> 3-[(3aS,4S,5R,7aS)-5-Hydroxy-7a-methyl-1-oxooctahydro-1H-inden-4-yl]-3-hydroxypropanoyl-CoA (R13477, EC 4.2.1.-). Catalysed by enoyl-CoA hydratase: ABZO31_06020.
* 3-[(3aS,4S,5R,7aS)-5-Hydroxy-7a-methyl-1-oxooctahydro-1H-inden-4-yl]-3-oxopropanoyl-CoA <=> (3aS,4S,5R,7aS)-5-Hydroxy-7a-methyl-1-oxooctahydro-1H-indene-4-carboxyl-CoA + Acetyl-CoA. 3-[(3aS,4S,5R,7aS)-5-Hydroxy-7a-methyl-1-oxooctahydro-1H-inden-4-yl]-3-oxopropanoyl-CoA + CoA <=> (3aS,4S,5R,7aS)-5-Hydroxy-7a-methyl-1-oxooctahydro-1H-indene-4-carboxyl-CoA + Acetyl-CoA (R13479, EC 2.3.1.16). Catalysed by acetyl-CoA acyltransferase: ABZO31_04110, ABZO31_07755, ABZO31_09325, ABZO31_09515, ABZO31_25950.
* (3aS,4S,5R,7aS)-5-Hydroxy-7a-methyl-1-oxooctahydro-1H-indene-4-carboxyl-CoA <=> (7aS)-7a-Methyl-1,5-dioxo-2,3,5,6,7,7a-hexahydro-1H-indene-4-carboxyl-CoA (R13480). Catalysed by hydroxylacyl dehydrogenase: ABZO31_07765; acyl-CoA dehydrogenase: ABZO31_07745.
* (3R)-2-(2-carboxyethyl)-3-methyl-6-oxocyclohex-1-ene-1-carboxyl-CoA <=> 9-Carboxy-6-methyl-3,7-dioxononanoyl-CoA. (3R)-2-(2-carboxyethyl)-3-methyl-6-oxocyclohex-1-ene-1-carboxyl-CoA + H2O <=> 9-Carboxy-6-methyl-3,7-dioxononanoyl-CoA (R13482, EC 4.1.-.-). Catalysed by COCHEA-CoA hydrolase alpha subunit: ABZO31_07735; COCHEA-CoA hydrolase beta subunit: ABZO31_07740.
* 9-Carboxy-6-methyl-3,7-dioxononanoyl-CoA <=> 7-Carboxy-4-methyl-5-oxoheptanoyl-CoA. 9-Carboxy-6-methyl-3,7-dioxononanoyl-CoA + CoA <=> 7-Carboxy-4-methyl-5-oxoheptanoyl-CoA + Acetyl-CoA (R13483, EC 2.3.1.16). Catalysed by acetyl-CoA acyltransferase: ABZO31_04110, ABZO31_07755, ABZO31_09325, ABZO31_09515, ABZO31_25950.

Other genes on the map
* ABZO31_27840: CaiB/BaiF CoA-transferase family protein [K01796; EC 5.1.99.4]
* ABZO31_09285: MaoC/PaaZ C-terminal domain-containing protein [K28218; EC 4.2.1.-]
* ABZO31_07770: acyl-CoA dehydrogenase family protein [K28222; EC 1.3.99.-]
* ABZO31_14165: acyl-CoA dehydrogenase family protein [K28222; EC 1.3.99.-]
* ABZO31_07720: SDR family oxidoreductase [K28225; EC 1.1.-.-]
* ABZO31_07730: enoyl-CoA hydratase family protein [K28227; EC 4.1.-.-]
* ABZO31_07780: acyl-CoA dehydrogenase family protein [K28230; EC 1.3.99.-]
* ABZO31_07785: acyl-CoA dehydrogenase family protein [K28231; EC 1.3.99.-]
* ABZO31_07775: enoyl-CoA hydratase [K28232; EC 4.2.1.-]

Modules complete in this genome
* Ectoine biosynthesis, aspartate => ectoine (M00033)
* Pentose phosphate pathway (Pentose phosphate cycle) (M00004)
* Pentose phosphate pathway, oxidative phase, glucose-6P => ribulose-5P (M00006)
* Pentose phosphate pathway, non-oxidative phase, fructose-6P => ribose-5P (M00007)
* Assimilatory sulfate reduction, sulfate => H2S (M00176)
* Dissimilatory nitrate reduction, nitrate => ammonia (M00530)
* Phosphate acetyltransferase-acetate kinase pathway, acetyl-CoA => acetate (M00579)
* CAM (Crassulacean acid metabolism), dark (M00168)
